Toluene degradation in Hydrogenobaculum sp. (strain Y04AAS1)
Subsystem of Path2Models BMID000000140600, a genome-scale metabolic model of Hydrogenobaculum sp. (strain Y04AAS1). It holds 2 reactions and 1 gene.
The model assigns no subsystems; reactions are grouped by the KEGG pathway of their KEGG reaction, so a group may be only a fragment of its pathway. Arrows are two-way because the pipeline did not curate directions.

reaction | equation | compartment | EC | gene rule | PMID
MNXR58015_i: dienelactone hydrolase | H2O + 3-Chloro-2-methyldienelactone ⇌ H(+) + 3-chloro-2-methyl-maleylacetate | intracellular | 3.1.1.45 | HY04AAS1_1199 | -
MNXR10797_i: dienelactone hydrolase | H2O + 2-chloro-5-methyl-dienelactone ⇌ H(+) + 2-chloro-5-methyl-maleylacetate | intracellular | 3.1.1.-, 3.1.1.45 | HY04AAS1_1199 | -